Glutamate metabolism in Ruminococcus bicirculans 80/3
Subsystem of AGORA 1.03 Ruminococcus bicirculans 80/3, a genome-scale metabolic model of Ruminococcus bicirculans 80/3. It holds 5 reactions and 8 genes.

- D-Glutamate <=> L-glutamate(1-) in the cytosol. glutamate racemase (EC 5.1.1.3), encoded by 1160721.6.peg.1307.
- 4-Aminobutanoate + 2-Oxoglutarate <=> L-glutamate(1-) + Succinic semialdehyde in the cytosol. 4-aminobutyrate transaminase, encoded by 1160721.6.peg.2379.
- ATP + L-glutamate(1-) + Ammonium => ADP + L-glutamine + H+ + phosphate in the cytosol. Glutamine Synthetase (EC 6.3.1.2), encoded by 1160721.6.peg.1869 or 1160721.6.peg.821.
- 2 L-glutamate(1-) + NADP+ <=> 2-Oxoglutarate + L-glutamine + H+ + NADPH in the cytosol. L-Glutamate:NADP+ oxidoreductase (transaminating), encoded by 1160721.6.peg.2445 and (1160721.6.peg.996 or 1160721.6.peg.2446).
- L-glutamate(1-) + H2O + NADP+ <=> 2-Oxoglutarate + H+ + NADPH + Ammonium in the cytosol. glutamate dehydrogenase (NADP) (EC 1.4.1.13, 1.4.1.3, 1.4.1.4), encoded by 1160721.6.peg.386.

Genes: 1160721.6.peg.2379, 1160721.6.peg.1869, 1160721.6.peg.821, 1160721.6.peg.386, 1160721.6.peg.2445, 1160721.6.peg.996, 1160721.6.peg.2446, 1160721.6.peg.1307